Glycolysis / Gluconeogenesis in Gardnerella vaginalis
Subsystem of 2702.154 (emmamglass/bacterialvaginosis_interactions), a genome-scale metabolic model of Gardnerella vaginalis. It holds 18 reactions and 32 genes.
The model file names no subsystems; reactions are grouped by the subsystem or pathway that their identifiers have in BiGG, VMH, KEGG or MetaCyc, so a group may be only a fragment of its pathway.
Gene identifiers with a prefix, such as gvh:HMPREF9231_1023, appear to be sequence matches in KEGG and can belong to other species.

- Glucose-1-phosphate + H2O → Phosphate + ALPHA-D-GLUCOSE in the cytosol. Alpha-D-Glucose-1-Phosphate Phosphohydrolase (EC 3.1.3.10), encoded by gvh:HMPREF9231_1023.
- ATP + ALPHA-D-GLUCOSE ⇌ 6-O-phosphonato-alpha-D-glucopyranose + ADP + H+ in the cytosol. ATP:alpha-D-glucose 6-phosphotransferase (EC 2.7.1.1, 2.7.1.2), encoded by cth:Cthe_0390 or pmo:Pmob_0855 or gvg:HMPREF0421_20174 or ocn:CUC15_11235 or tto:Thethe_01622 or gvg:HMPREF0421_20897.
- 6-O-phosphonato-alpha-D-glucopyranose ⇌ 6-O-phosphonato-beta-D-fructofuranose in the cytosol. RXN-6182 (EC 5.3.1.9), encoded by vei:Veis_4222 or gvh:HMPREF9231_0314.
- D-Glucose ⇌ beta-D-Glucose in the cytosol. Aldose 1-epimerase (EC 5.1.3.3), encoded by gvg:HMPREF0421_21170.
- ATP + beta-D-Glucose ⇌ ADP + H+ + beta-D-Glucose 6-phosphate in the cytosol. Glucokinase (EC 2.7.1.1, 2.7.1.2), encoded by cth:Cthe_0390 or pmo:Pmob_0855 or gvg:HMPREF0421_20174 or ocn:CUC15_11235 or tto:Thethe_01622 or gvg:HMPREF0421_20897.
- D-glucose-6-phosphate ⇌ beta-D-Glucose 6-phosphate in the cytosol. Glucose-6-Phosphate Isomerase (EC 5.1.3.15, 5.3.1.9), encoded by vei:Veis_4222 or gvh:HMPREF9231_0314.
- beta-D-Glucose 6-phosphate ⇌ D-fructose-6-phosphate in the cytosol. Glucose-6-Phosphate Isomerase (EC 5.3.1.9), encoded by vei:Veis_4222 or gvh:HMPREF9231_0314.
- 3-Phosphoglycerate ⇌ 2-Phospho-D-glycerate in the cytosol. 2-Phospho-D-glycerate 2,3-phosphomutase (EC 5.4.2.1, 5.4.2.11, 5.4.2.12), encoded by serw:FY030_15480 or ccz:CCALI_02366 or bths:CNY62_11350 or mib:UY43_C0001G0586 or bcho:BcFMB_06125 or gvg:HMPREF0421_20538.
- 2-Phospho-D-glycerate ⇌ H2O + Phosphoenolpyruvate in the cytosol. 14-3-2-protein (EC 4.2.1.11), encoded by gvg:HMPREF0421_20718.
- ADP + Phosphoenolpyruvate + H+ ⇌ ATP + Pyruvate in the cytosol. ATP:pyruvate 2-O-phosphotransferase (EC 2.7.1.40), encoded by gvg:HMPREF0421_20976.
- L-Lactate + NAD ⇌ NADH + Pyruvate + H+ in the cytosol. (S)-Lactate:NAD+ oxidoreductase (EC 1.1.1.27), encoded by gvh:HMPREF9231_0845 or gvg:HMPREF0421_20527.
- Pyruvate + TPP + H+ → CO2 + 2-Hydroxyethyl-ThPP in the cytosol. pyruvate dehydrogenase E1 component alpha subunit (EC 1.2.4.1, 2.2.1.6, 4.1.1.1), encoded by gvh:HMPREF9231_0674.
- ATP + 3-Phosphoglycerate ⇌ 1,3-Bisphospho-D-glycerate + ADP in the cytosol. 3-PGK (EC 2.7.2.3), encoded by dsd:GD606_04755 or gvg:HMPREF0421_20767.
- NAD + Phosphate + Glyceraldehyde3-phosphate ⇌ NADH + H+ + 1,3-Bisphospho-D-glycerate in the cytosol. 3-phosphoglyceraldehyde dehydrogenase (EC 1.2.1.12, 1.2.1.59), encoded by gvg:HMPREF0421_21168.
- Ethanol + NAD ⇌ NADH + H+ + Acetaldehyde in the cytosol. ALCOHOL-DEHYDROG-RXN (EC 1.1.1.1, 1.1.1.71), encoded by gvg:HMPREF0421_21285 or gvg:HMPREF0421_20841 or gvh:HMPREF9231_0240.
- Glucose-1-phosphate ⇌ D-glucose-6-phosphate in the cytosol. Phosphoglucomutase (EC 5.4.2.2, 5.4.2.5), encoded by gvh:HMPREF9231_1168 or stur:STURON_00823.
- 1,6-di-O-phosphonato-beta-D-fructofuranose ⇌ Glycerone-phosphate + Glyceraldehyde3-phosphate in the cytosol. 1,6-Diphosphofructose aldolase (EC 4.1.2.13), encoded by gvh:HMPREF9231_1338.
- Glyceraldehyde3-phosphate ⇌ Glycerone-phosphate in the cytosol. Triosephosphate Isomerase (EC 5.3.1.1), encoded by tgy:X802_05030 or gvg:HMPREF0421_20768.

Genes: gvh:HMPREF9231_1023, gvg:HMPREF0421_21170, tgy:X802_05030, gvg:HMPREF0421_20768, cth:Cthe_0390, pmo:Pmob_0855, gvg:HMPREF0421_20174, ocn:CUC15_11235, tto:Thethe_01622, gvg:HMPREF0421_20897, serw:FY030_15480, ccz:CCALI_02366, bths:CNY62_11350, mib:UY43_C0001G0586, bcho:BcFMB_06125, gvg:HMPREF0421_20538, dsd:GD606_04755, gvg:HMPREF0421_20767, vei:Veis_4222, gvh:HMPREF9231_0314, gvg:HMPREF0421_21285, gvg:HMPREF0421_20841, gvh:HMPREF9231_0240, gvh:HMPREF9231_1168, stur:STURON_00823, gvh:HMPREF9231_0845, gvg:HMPREF0421_20527, gvh:HMPREF9231_1338, gvh:HMPREF9231_0674, gvg:HMPREF0421_20718, gvg:HMPREF0421_21168, gvg:HMPREF0421_20976